Glycerophospholipid metabolism in Mycoplasma bovoculi M165 69
Subsystem of EMBL GEMs Mycoplasma bovoculi M165 69, a genome-scale metabolic model of Mycoplasma bovoculi M165 69. It holds 45 reactions and 4 genes.
The model file names no subsystems; reactions are grouped by the subsystem or pathway that their identifiers have in BiGG, VMH, KEGG or MetaCyc, so a group may be only a fragment of its pathway.

reaction | equation | compartment | EC | gene rule | PMID
Lysophospholipase L2 (2-acylglycerophosphoglycerol, n-C12:0) | 2-Acyl-sn-glycero-3-phosphoglycerol (n-C12:0) + H2O → Dodecanoate (n-C12:0) + Glycerophosphoglycerol + H+ | cytosol | - | - | -
Glycerophosphodiester phosphodiesterase (Glycerophosphoglycerol) | Glycerophosphoglycerol + H2O → Glycerol + Glycerol 3-phosphate + H+ | cytosol | 3.1.4.46 | - | -
Glycerol-3-phosphate acyltransferase (C12:0) | Dodecanoyl-ACP (n-C12:0ACP) + Glycerol 3-phosphate → 1-dodecanoyl-sn-glycerol 3-phosphate + Acyl carrier protein | cytosol | 2.3.1.15 | WP_022934779.1 | -
1-tetradecanoyl-sn-glycerol 3-phosphate O-acyltransferase (n-C12:0) | 1-dodecanoyl-sn-glycerol 3-phosphate + Dodecanoyl-ACP (n-C12:0ACP) → Acyl carrier protein + 1,2-didodecanoyl-sn-glycerol 3-phosphate | cytosol | 2.3.1.51 | WP_022934665.1 | -
CDP-diacylglycerol synthetase (n-C12:0) | CTP + H+ + 1,2-didodecanoyl-sn-glycerol 3-phosphate → CDP-1,2-didodecanoylglycerol + Diphosphate | cytosol | 2.7.7.41 | WP_022934820.1 | -
Phosphatidylglycerol synthase (n-C12:0) | CDP-1,2-didodecanoylglycerol + Glycerol 3-phosphate → CMP + H+ + Phosphatidylglycerophosphate (didodecanoyl, n-C12:0) | cytosol | 2.7.8.5 | WP_022934974.1 | -
Phosphatidylglycerol phosphate phosphatase (n-C14:0) | H2O + Phosphatidylglycerophosphate (didodecanoyl, n-C12:0) → Phosphatidylglycerol (didodecanoyl, n-C12:0) + Phosphate | cytosol | 3.1.3.27 | - | -
Glycerol-3-phosphate acyltransferase (C14:0) | Glycerol 3-phosphate + Myristoyl-ACP (n-C14:0ACP) → 1-tetradecanoyl-sn-glycerol 3-phosphate + Acyl carrier protein | cytosol | 2.3.1.15 | WP_022934779.1 | -
1-tetradecanoyl-sn-glycerol 3-phosphate O-acyltransferase (n-C14:0) | 1-tetradecanoyl-sn-glycerol 3-phosphate + Myristoyl-ACP (n-C14:0ACP) → Acyl carrier protein + 1,2-ditetradecanoyl-sn-glycerol 3-phosphate | cytosol | 2.3.1.51 | WP_022934665.1 | -
CDP-diacylglycerol synthetase (n-C14:0) | CTP + H+ + 1,2-ditetradecanoyl-sn-glycerol 3-phosphate → CDP-1,2-ditetradecanoylglycerol + Diphosphate | cytosol | 2.7.7.41 | WP_022934820.1 | -
Phosphatidylglycerol synthase (n-C14:0) | CDP-1,2-ditetradecanoylglycerol + Glycerol 3-phosphate → CMP + H+ + Phosphatidylglycerophosphate (ditetradecanoyl, n-C14:0) | cytosol | - | WP_022934974.1 | -
Phosphatidylglycerol phosphate phosphatase (n-C14:0) | H2O + Phosphatidylglycerophosphate (ditetradecanoyl, n-C14:0) → Phosphatidylglycerol (ditetradecanoyl, n-C14:0) + Phosphate | cytosol | - | - | -
Glycerol-3-phosphate acyltransferase (C16:0) | Glycerol 3-phosphate + Palmitoyl-ACP (n-C16:0ACP) → 1-hexadecanoyl-sn-glycerol 3-phosphate + Acyl carrier protein | cytosol | 2.3.1.15 | WP_022934779.1 | -
1-hexadecanoyl-sn-glycerol 3-phosphate O-acyltransferase (n-C16:0) | 1-hexadecanoyl-sn-glycerol 3-phosphate + Palmitoyl-ACP (n-C16:0ACP) → Acyl carrier protein + 1,2-dihexadecanoyl-sn-glycerol 3-phosphate | cytosol | 2.3.1.51 | WP_022934665.1 | -
CDP-diacylglycerol synthetase (n-C16:0) | CTP + H+ + 1,2-dihexadecanoyl-sn-glycerol 3-phosphate → CDP-1,2-dihexadecanoylglycerol + Diphosphate | cytosol | 2.7.7.41 | WP_022934820.1 | -
Phosphatidylglycerol synthase (n-C16:0) | CDP-1,2-dihexadecanoylglycerol + Glycerol 3-phosphate → CMP + H+ + Phosphatidylglycerophosphate (dihexadecanoyl, n-C16:0) | cytosol | 2.7.8.5 | WP_022934974.1 | -
Phosphatidylglycerol phosphate phosphatase (n-C16:0) | H2O + Phosphatidylglycerophosphate (dihexadecanoyl, n-C16:0) → Phosphatidylglycerol (dihexadecanoyl, n-C16:0) + Phosphate | cytosol | 3.1.3.27 | - | -
Glycerol-3-phosphate acyltransferase (C16:1) | Glycerol 3-phosphate + Cis-hexadec-9-enoyl-[acyl-carrier protein] (n-C16:1) → 1-hexadec-9-enoyl-sn-glycerol 3-phosphate + Acyl carrier protein | cytosol | 2.3.1.15 | WP_022934779.1 | -
1-hexadec-7-enoyl-sn-glycerol 3-phosphate O-acyltransferase (n-C16:1) | 1-hexadec-9-enoyl-sn-glycerol 3-phosphate + Cis-hexadec-9-enoyl-[acyl-carrier protein] (n-C16:1) → Acyl carrier protein + 1,2-dihexadec-9-enoyl-sn-glycerol 3-phosphate | cytosol | 2.3.1.51 | WP_022934665.1 | -
CDP-diacylglycerol synthetase (n-C16:1) | CTP + H+ + 1,2-dihexadec-9-enoyl-sn-glycerol 3-phosphate → CDP-1,2-dihexadec-9-enoylglycerol + Diphosphate | cytosol | 2.7.7.41 | WP_022934820.1 | -
Phosphatidylglycerol synthase (n-C16:1) | CDP-1,2-dihexadec-9-enoylglycerol + Glycerol 3-phosphate → CMP + H+ + Phosphatidylglycerophosphate (dihexadec-9-enoyl, n-C16:1) | cytosol | 2.7.8.5 | WP_022934974.1 | -
Phosphatidylglycerol phosphate phosphatase (n-C16:1) | H2O + Phosphatidylglycerophosphate (dihexadec-9-enoyl, n-C16:1) → Phosphatidylglycerol (dihexadec-9-enoyl, n-C16:1) + Phosphate | cytosol | 3.1.3.27 | - | -
Glycerol-3-phosphate acyltransferase (C18:0) | Glycerol 3-phosphate + Octadecanoyl-ACP (n-C18:0ACP) → 1-octadecanoyl-sn-glycerol 3-phosphate + Acyl carrier protein | cytosol | 2.3.1.15 | WP_022934779.1 | -
1-octadecanoyl-sn-glycerol 3-phosphate O-acyltransferase (n-C18:0) | 1-octadecanoyl-sn-glycerol 3-phosphate + Octadecanoyl-ACP (n-C18:0ACP) → Acyl carrier protein + 1,2-dioctadecanoyl-sn-glycerol 3-phosphate | cytosol | 2.3.1.51 | WP_022934665.1 | -
CDP-diacylglycerol synthetase (n-C18:0) | CTP + H+ + 1,2-dioctadecanoyl-sn-glycerol 3-phosphate → CDP-1,2-dioctadecanoylglycerol + Diphosphate | cytosol | 2.7.7.41 | WP_022934820.1 | -
Phosphatidylglycerol synthase (n-C18:0) | CDP-1,2-dioctadecanoylglycerol + Glycerol 3-phosphate → CMP + H+ + Phosphatidylglycerophosphate (dioctadecanoyl, n-C18:0) | cytosol | 2.7.8.5 | WP_022934974.1 | -
Phosphatidylglycerol phosphate phosphatase (n-C18:0) | H2O + Phosphatidylglycerophosphate (dioctadecanoyl, n-C18:0) → Phosphatidylglycerol (dioctadecanoyl, n-C18:0) + Phosphate | cytosol | 3.1.3.27 | - | -
Glycerol-3-phosphate acyltransferase (C18:1) | Glycerol 3-phosphate + Cis-octadec-11-enoyl-[acyl-carrier protein] (n-C18:1) → 1-octadec-11-enoyl-sn-glycerol 3-phosphate + Acyl carrier protein | cytosol | 2.3.1.15 | WP_022934779.1 | -
1-octadec-7-enoyl-sn-glycerol 3-phosphate O-acyltransferase (n-C18:1) | 1-octadec-11-enoyl-sn-glycerol 3-phosphate + Cis-octadec-11-enoyl-[acyl-carrier protein] (n-C18:1) → Acyl carrier protein + 1,2-dioctadec-11-enoyl-sn-glycerol 3-phosphate | cytosol | 2.3.1.51 | WP_022934665.1 | -
CDP-diacylglycerol synthetase (n-C18:1) | CTP + H+ + 1,2-dioctadec-11-enoyl-sn-glycerol 3-phosphate → CDP-1,2-dioctadec-11-enoylglycerol + Diphosphate | cytosol | 2.7.7.41 | WP_022934820.1 | -
Phosphatidylglycerol synthase (n-C18:1) | CDP-1,2-dioctadec-11-enoylglycerol + Glycerol 3-phosphate → CMP + H+ + Phosphatidylglycerophosphate (dioctadec-11-enoyl, n-C18:1) | cytosol | 2.7.8.5 | WP_022934974.1 | -
Phosphatidylglycerol phosphate phosphatase (n-C18:1) | H2O + Phosphatidylglycerophosphate (dioctadec-11-enoyl, n-C18:1) → Phosphatidylglycerol (dioctadec-11-enoyl, n-C18:1) + Phosphate | cytosol | 3.1.3.27 | - | -
Lysophospholipase L2 (2-acylglycerophosphoglycerol, n-C14:0) | 2-Acyl-sn-glycero-3-phosphoglycerol (n-C14:0) + H2O → Glycerophosphoglycerol + H+ + Tetradecanoate (n-C14:0) | cytosol | - | - | -
Lysophospholipase L2 (2-acylglycerophosphoglycerol, n-C16:0) | 2-Acyl-sn-glycero-3-phosphoglycerol (n-C16:0) + H2O → Glycerophosphoglycerol + H+ + Hexadecanoate (n-C16:0) | cytosol | - | - | -
Lysophospholipase L2 (2-acylglycerophosphoglycerol, n-C16:1) | 2-Acyl-sn-glycero-3-phosphoglycerol (n-C16:1) + H2O → Glycerophosphoglycerol + H+ + Hexadecenoate (n-C16:1) | cytosol | - | - | -
Lysophospholipase L2 (2-acylglycerophosphoglycerol, n-C18:0) | 2-Acyl-sn-glycero-3-phosphoglycerol (n-C18:0) + H2O → Glycerophosphoglycerol + H+ + Octadecanoate (n-C18:0) | cytosol | - | - | -
Lysophospholipase L2 (2-acylglycerophosphoglycerol, n-C18:1) | 2-Acyl-sn-glycero-3-phosphoglycerol (n-C18:1) + H2O → Glycerophosphoglycerol + H+ + Octadecenoate (n-C18:1) | cytosol | - | - | -
Phospholipase A1 (phosphatidylglycerol, n-C12:0) (periplasm) | H2O + Phosphatidylglycerol (didodecanoyl, n-C12:0) → 2-Acyl-sn-glycero-3-phosphoglycerol (n-C12:0) + Dodecanoate (n-C12:0) + H+ | periplasm | - | - | -
Phospholipase A1 (phosphatidylglycerol, n-C14:0) (periplasm) | H2O + Phosphatidylglycerol (ditetradecanoyl, n-C14:0) → 2-Acyl-sn-glycero-3-phosphoglycerol (n-C14:0) + H+ + Tetradecanoate (n-C14:0) | periplasm | - | - | -
Phospholipase A1 (phosphatidylglycerol, n-C16:0) (periplasm) | H2O + Phosphatidylglycerol (dihexadecanoyl, n-C16:0) → 2-Acyl-sn-glycero-3-phosphoglycerol (n-C16:0) + H+ + Hexadecanoate (n-C16:0) | periplasm | - | - | -
Phospholipase A1 (phosphatidylglycerol, n-C16:1) (periplasm) | H2O + Phosphatidylglycerol (dihexadec-9-enoyl, n-C16:1) → 2-Acyl-sn-glycero-3-phosphoglycerol (n-C16:1) + H+ + Hexadecenoate (n-C16:1) | periplasm | - | - | -
Phospholipase A1 (phosphatidylglycerol, n-C18:0) (periplasm) | H2O + Phosphatidylglycerol (dioctadecanoyl, n-C18:0) → 2-Acyl-sn-glycero-3-phosphoglycerol (n-C18:0) + H+ + Octadecanoate (n-C18:0) | periplasm | - | - | -
Phospholipase A1 (phosphatidylglycerol, n-C18:1) (periplasm) | H2O + Phosphatidylglycerol (dioctadec-11-enoyl, n-C18:1) → 2-Acyl-sn-glycero-3-phosphoglycerol (n-C18:1) + H+ + Octadecenoate (n-C18:1) | periplasm | - | - | -
Phospholipase A2 (phosphatidylglycerol, n-C18:0) (periplasm) | H2O + Phosphatidylglycerol (dioctadecanoyl, n-C18:0) → 1-Acyl-sn-glycero-3-phosphoglycerol (n-C18:0) + H+ + Octadecanoate (n-C18:0) | periplasm | - | - | -
Lysophospholipase L1 (2-acylglycerophosphoglycerol, n-C18:0) (periplasm) | 1-Acyl-sn-glycero-3-phosphoglycerol (n-C18:0) + H2O → Glycerophosphoglycerol + H+ + Octadecanoate (n-C18:0) | periplasm | - | - | -

Genes: WP_022934665.1, WP_022934820.1, WP_022934779.1, WP_022934974.1